Propanoate metabolism in Blautia luti
Subsystem of 89014.75 (emmamglass/ProbioticsAndWomensHealth), a genome-scale metabolic model of Blautia luti. It holds 7 reactions and 11 genes.
The model file names no subsystems; reactions are grouped by the subsystem or pathway that their identifiers have in BiGG, VMH, KEGG or MetaCyc, so a group may be only a fragment of its pathway.
The model names genes by KEGG entries, such as blab:EYS05_16495. These are probably homologs, not this organism's own genes.

1. ATP:propanoate phosphotransferase, EC 2.7.2.1, 2.7.2.15
   Propionate + ATP <=> ADP + Propionyl phosphate  (cytosol)
   Genes: blab:EYS05_16495

2. PTAALT-RXN, EC 2.3.1.-, 2.3.1.222, 2.3.1.8
   Propionyl-CoA + Phosphate <=> Propionyl phosphate + CoA  (cytosol)
   Genes: blab:EYS05_10235 or rtg:NCTC13098_06494 or rob:CK5_24860

3. 2-Hydroxybutyrate:NAD+ oxidoreductase, EC 1.1.1.27
   2-Hydroxybutyrate + NAD <=> NADH + H+ + 2-Oxobutyrate  (cytosol)
   Genes: byl:A4V09_16730

4. 2-Oxobutanoate formate lyase, EC 2.3.1.-, 2.3.1.54
   CoA + 2-Oxobutyrate <=> Formate + Propionyl-CoA  (cytosol)
   Genes: rob:CK5_36590 or rum:CK1_20720 or bhu:bhn_I0124

5. Propane-1,2-diol:NAD+ oxidoreductase, EC 1.1.1.77
   1,2-Propanediol + NAD <=> NADH + H+ + L-Lactaldehyde  (cytosol)
   Genes: rob:CK5_32750

6. Glycerone-Phosphate Phosphate-Lyase (Methylglyoxal-Forming), EC 4.2.3.3
   Glycerone-phosphate => Phosphate + 2-Oxopropanal  (cytosol)
   Genes: blab:EYS05_15220

7. Propane-1,3-diol:NAD+ 1-oxidoreductase, EC 1.1.1.1, 1.1.1.202
   NADH + H+ + Propanal <=> Optal + NAD  (cytosol)
   Genes: rob:CK5_18350